Phenylalanine, tyrosine and tryptophan biosynthesis in Pseudomonas putida KT2440
Subsystem of m9-EX_ser__L_e:14.88Context_Model (extrevaro/e-merlin), a genome-scale metabolic model of Pseudomonas putida KT2440. It holds 11 reactions and 15 genes.
The model file names no subsystems; reactions are grouped by the subsystem or pathway that their identifiers have in BiGG, VMH, KEGG or MetaCyc, so a group may be only a fragment of its pathway.

- Chorismate + Ammonium -> Anthranilate + H+ + H2O + Pyruvate in the cytosol. Anthranilate synthase 2 (EC 4.1.3.27), encoded by PP_0417 and PP_0420.
- L-Glutamate + H+ + Prephenate <-> L-Arogenate + 2-Oxoglutarate in the cytosol. Prephenate transaminase, encoded by PP_1972 or PP_3590.
- L-Arogenate -> CO2 + H2O + L-Phenylalanine in the cytosol. L-Arogenate hydro-lyase (EC 4.2.1.51, 4.2.1.91), encoded by PP_1769.
- N-(5-Phospho-D-ribosyl)anthranilate -> 1-(2-Carboxyphenylamino)-1-deoxy-D-ribulose 5-phosphate in the cytosol. Phosphoribosylanthranilate isomerase (irreversible) (EC 5.3.1.24), encoded by PP_1995.
- Phosphoenolpyruvate + Shikimate 5-phosphate <-> 5-O-(1-Carboxyvinyl)-3-phosphoshikimate + Phosphate in the cytosol. 3-phosphoshikimate 1-carboxyvinyltransferase (EC 2.5.1.19), encoded by PP_1770.
- Pyrroloquinoline-quinone + Quinate -> 3-Dehydroquinate + Reduced pyrroloquinoline-quinone in the cytosol. Quinate dehydrogenase  pyrroloquinoline quinone (EC 1.1.5.8, 1.1.99.25), encoded by PP_3569.
- 3-Dehydroquinate <-> 3-Dehydroshikimate + H2O in the cytosol. 3-dehydroquinate dehydratase, irreversible (EC 4.2.1.10), encoded by PP_0560 or PP_2407 or PP_3003.
- NADP+ + Quinate <-> 3-Dehydroquinate + H+ + NADPH in the cytosol. Quinate dehydrogenase  NADP, encoded by PP_2406 or PP_3002.
- 3-Dehydroquinate -> 3-Dehydroshikimate + H2O in the cytosol. 3-dehydroquinate dehydratase, irreversible (EC 4.2.1.10), encoded by PP_0560 or PP_2407 or PP_3003.
- N-(5-Phospho-D-ribosyl)anthranilate -> 1-(2-Carboxyphenylamino)-1-deoxy-D-ribulose 5-phosphate in the cytosol. Phosphoribosylanthranilate isomerase (irreversible) (EC 5.3.1.24), encoded by PP_1995.
- C'-(3-Indolyl)-glycerol 3-phosphate + L-Serine -> Glyceraldehyde 3-phosphate + H2O + L-Tryptophan in the cytosol. Tryptophan synthase (indoleglycerol phosphate) (EC 4.2.1.20), encoded by PP_0082 and PP_0083.